P2_D5 (Mvgnu/glyclact): Amino acids and related molecules
Organism: an organism or community that the file does not name
9 reactions and 3 genes.
The model file names no subsystems; reactions are grouped by the subsystem or pathway that their identifiers have in BiGG, VMH, KEGG or MetaCyc, so a group may be only a fragment of its pathway.

1. Tetrahydrodipicolinate acetyltransferase, EC 2.3.1.-, 2.3.1.89
   Acetyl-CoA + H2O + 2,3,4,5-Tetrahydrodipicolinate <-> N Acetyl L 2 amino 6 oxopimelate + CoA  (cytosol)
   Rhea 13085, 13086; KEGG R04364; MetaNetX MNXR95864

2. Acetyl L L diaminopimelate aminotransferase
   N Acetyl L 2 amino 6 oxopimelate + L-Glutamate -> N6 Acetyl LL 2 6 diaminopimelate + 2-Oxoglutarate  (cytosol)
   Genes: NAIGPMMC_03174
   MetaNetX MNXR95903

3. N6 acetyl LL 2 6 diaminoheptanedioate amidohydrolase
   N6 Acetyl LL 2 6 diaminopimelate + H2O <-> LL-2,6-Diaminoheptanedioate + Acetate  (cytosol)
   MetaNetX MNXR95477

4. D alanyl aminopeptidase, EC 3.4.13.22
   D-Alanyl-D-alanine + H2O -> 2 D-Alanine  (extracellular space)
   Genes: NAIGPMMC_03295
   Rhea 20661, 20662; KEGG R07651; MetaNetX MNXR95675

5. L methionine R oxide reductase  trdrd
   L methionine R oxide + Reduced thioredoxin -> H2O + L-Methionine + Oxidized thioredoxin  (cytosol)
   MetaNetX MNXR101485

6. L methionine S oxide reductase  trdrd, EC 1.8.4.13, 1.8.4.14
   L Methionine S oxide + Reduced thioredoxin -> H2O + L-Methionine + Oxidized thioredoxin  (cytosol)
   KEGG R02025; MetaNetX MNXR101484

7. Sulfinoalanine decarboxylase, EC 4.1.1.15, 4.1.1.29
   L-Cysteate + H+ -> CO2 + Taurine  (cytosol)
   Rhea 25221, 25222; KEGG R01682; MetaNetX MNXR101032

8. O succinylhomoserine lyase  methanethiol, EC 4.2.99.9
   Methanethiol + O-Succinyl-L-homoserine -> H+ + L-Methionine + Succinate  (cytosol)
   MetaNetX MNXR104383

9. Tryptophanase  L cysteine, EC 4.4.1.1, 4.4.1.28, 4.4.1.8
   L-Cysteine + H2O -> Hydrogen sulfide + Ammonium + Pyruvate  (cytosol)
   Genes: NAIGPMMC_02859
   Rhea 24931, 24932; KEGG R00782; MetaNetX MNXR96994

Genes: NAIGPMMC_03174, NAIGPMMC_03295, NAIGPMMC_02859